Metabolic pathways - Thioflavicoccus mobilis (part 3 of 7)
KEGG pathway tmb01100
Organism: Thioflavicoccus mobilis (Prokaryotes > Bacteria > other Gammaproteobacteria > Thioflavicoccus)
Genes are placed on KEGG's reference pathway by orthology. The organism may not use every step.

Lycopene biosynthesis, geranylgeranyl-PP => lycopene (module M00097, complete in this genome):
(11) all-trans-zeta-Carotene <=> all-trans-Neurosporene. all-trans-zeta-Carotene + Reduced acceptor + Oxygen <=> all-trans-Neurosporene + 2 H2O + Acceptor (R04798, EC 1.3.99.26, 1.3.99.28, 1.3.99.31). Catalysed by phytoene desaturase: Thimo_3012.
(12) all-trans-Neurosporene <=> Lycopene. all-trans-Neurosporene + Reduced acceptor + Oxygen <=> Lycopene + Acceptor + 2 H2O (R04800, EC 1.3.99.26, 1.3.99.31). Catalysed by phytoene desaturase: Thimo_3012.

Pyrimidine deoxyribonucleotide biosynthesis, UDP => dTTP (module M00938, complete in this genome):
(1) UDP <=> dUDP. Reaction R02018 (Thimo_1213, Thimo_2162, Thimo_1698), as in step 7 of module M00053.
(2) dUDP <=> dUTP. Reaction R02331 (Thimo_1894), as in step 8 of module M00053.
(3) dUTP <=> dUMP. dUTP + H2O <=> dUMP + Diphosphate (R02100, EC 3.6.1.23). Catalysed by dUTP diphosphatase: Thimo_0740.
(4) dUMP <=> dTMP. dUMP + 5,10-Methylenetetrahydrofolate <=> Dihydrofolate + dTMP (R02101, EC 2.1.1.45). Catalysed by thymidylate synthase: Thimo_3375.
(5) dTMP <=> dTDP. ATP + dTMP <=> ADP + dTDP (R02094, EC 2.7.4.9). Catalysed by dTMP kinase: Thimo_2375.
(6) dTDP <=> dTTP. ATP + dTDP <=> ADP + dTTP (R02093, EC 2.7.4.6). Catalysed by nucleoside-diphosphate kinase: Thimo_1894.

Spirilloxanthin biosynthesis, bacteria, lycopene => spirilloxanthin (module M01039, complete in this genome):
(1) Lycopene <=> 1-Hydroxy-1,2-dihydrolycopene. Lycopene + H2O <=> 1-Hydroxy-1,2-dihydrolycopene (R07519, EC 4.2.1.131). Catalysed by carotenoid 1,2-hydratase: Thimo_3010.
(2) 1-Hydroxy-1,2-dihydrolycopene <=> 3,4-Dehydrorhodopin. 1-Hydroxy-1,2-dihydrolycopene + Acceptor <=> 3,4-Dehydrorhodopin + Reduced acceptor (R07520, EC 1.3.99.27). Catalysed by 1-hydroxycarotenoid 3,4-desaturase: Thimo_3009.
(3) 3,4-Dehydrorhodopin <=> Anhydrorhodovibrin. 3,4-Dehydrorhodopin + S-Adenosyl-L-methionine <=> Anhydrorhodovibrin + S-Adenosyl-L-homocysteine (R07521, EC 2.1.1.210). Catalysed by demethylspheroidene O-methyltransferase: Thimo_3007.
(4) Anhydrorhodovibrin <=> Rhodovibrin. Anhydrorhodovibrin + H2O <=> Rhodovibrin (R07522, EC 4.2.1.131). Catalysed by carotenoid 1,2-hydratase: Thimo_3010.
(5) Rhodovibrin <=> Hydroxyspirilloxanthin (R07523, EC 1.3.99.27). Catalysed by 1-hydroxycarotenoid 3,4-desaturase: Thimo_3009.
(6) Hydroxyspirilloxanthin <=> Spirilloxanthin. Hydroxyspirilloxanthin + S-Adenosyl-L-methionine <=> Spirilloxanthin + S-Adenosyl-L-homocysteine (R07524, EC 2.1.1.210). Catalysed by demethylspheroidene O-methyltransferase: Thimo_3007.

Guanine ribonucleotide biosynthesis, IMP => GDP,GTP (module M00050, complete in this genome):
(1) IMP <=> Xanthosine 5'-phosphate. IMP + NAD+ + H2O <=> Xanthosine 5'-phosphate + NADH + H+ (R01130, EC 1.1.1.205). Catalysed by IMP dehydrogenase: Thimo_3598.
(2) Xanthosine 5'-phosphate <=> GMP. ATP + Xanthosine 5'-phosphate + Ammonia <=> AMP + Diphosphate + GMP (R01230, EC 6.3.5.2). Catalysed by GMP synthase (glutamine-hydrolysing): Thimo_3599. Alternatively: ATP + Xanthosine 5'-phosphate + L-Glutamine + H2O <=> AMP + Diphosphate + GMP + L-Glutamate (R01231, EC 6.3.5.2). Catalysed by GMP synthase (glutamine-hydrolysing): Thimo_3599.
(3) GMP <=> GDP. ATP + GMP <=> ADP + GDP (R00332, EC 2.7.4.8). Catalysed by guanylate kinase: Thimo_0755.
(4) GDP <=> GTP. ATP + GDP <=> ADP + GTP (R00330, EC 2.7.4.6). Catalysed by nucleoside-diphosphate kinase: Thimo_1894.

Pyrimidine ribonucleotide biosynthesis, UMP => UDP/UTP,CDP/CTP (module M00052, complete in this genome):
(1) UMP <=> UDP. ATP + UMP <=> ADP + UDP (R00158, EC 2.7.4.22). Catalysed by uridylate kinase: Thimo_0721.
(2) UDP <=> UTP. ATP + UDP <=> ADP + UTP (R00156, EC 2.7.4.6). Catalysed by nucleoside-diphosphate kinase: Thimo_1894.
(3) UTP <=> CTP. ATP + UTP + Ammonia <=> ADP + Orthophosphate + CTP (R00571, EC 6.3.4.2). Catalysed by CTP synthase: Thimo_1321. Alternatively: ATP + UTP + L-Glutamine + H2O <=> ADP + Orthophosphate + CTP + L-Glutamate (R00573, EC 6.3.4.2). Catalysed by CTP synthase: Thimo_1321.
(4) CTP <=> CDP. ATP + CDP <=> ADP + CTP (R00570, EC 2.7.4.6). Catalysed by nucleoside-diphosphate kinase: Thimo_1894.

NAD biosynthesis, aspartate => quinolinate => NAD (module M00115, complete in this genome):
(1) L-Aspartate <=> Iminoaspartate. L-Aspartate + Oxygen <=> Iminoaspartate + Hydrogen peroxide (R00481, EC 1.4.3.16). Catalysed by L-aspartate oxidase: Thimo_2006.
(2) Iminoaspartate <=> Quinolinate. Quinolinate + 2 H2O + Orthophosphate <=> Iminoaspartate + Glycerone phosphate (R04292, EC 2.5.1.72). Catalysed by quinolinate synthase: Thimo_2234.
(3) Quinolinate <=> Nicotinate D-ribonucleotide. Nicotinate D-ribonucleotide + Diphosphate + CO2 <=> Quinolinate + 5-Phospho-alpha-D-ribose 1-diphosphate (R03348, EC 2.4.2.19). Catalysed by nicotinate-nucleotide pyrophosphorylase (carboxylating): Thimo_1735.
(4) Nicotinate D-ribonucleotide <=> Deamino-NAD+. ATP + Nicotinate D-ribonucleotide <=> Diphosphate + Deamino-NAD+ (R03005, EC 2.7.7.18). Catalysed by nicotinate-nucleotide adenylyltransferase: Thimo_1080.
(5) Deamino-NAD+ <=> NAD+. ATP + Deamino-NAD+ + L-Glutamine + H2O <=> AMP + Diphosphate + NAD+ + L-Glutamate (R00257, EC 6.3.5.1). Catalysed by NAD+ synthase (glutamine-hydrolysing): Thimo_2189.

Coenzyme A biosynthesis, pantothenate => CoA (module M00120, complete in this genome):
(1) Pantothenate <=> D-4'-Phosphopantothenate. ATP + Pantothenate <=> ADP + D-4'-Phosphopantothenate (R03018, EC 2.7.1.33). Catalysed by type III pantothenate kinase: Thimo_1347.
(2) D-4'-Phosphopantothenate <=> (R)-4'-Phosphopantothenoyl-L-cysteine. CTP + D-4'-Phosphopantothenate + L-Cysteine <=> CMP + Diphosphate + (R)-4'-Phosphopantothenoyl-L-cysteine (R04231, EC 6.3.2.5). Catalysed by phosphopantothenoylcysteine decarboxylase / phosphopantothenate---cysteine ligase: Thimo_0739.
(3) (R)-4'-Phosphopantothenoyl-L-cysteine <=> Pantetheine 4'-phosphate. (R)-4'-Phosphopantothenoyl-L-cysteine <=> Pantetheine 4'-phosphate + CO2 (R03269, EC 4.1.1.36). Catalysed by phosphopantothenoylcysteine decarboxylase / phosphopantothenate---cysteine ligase: Thimo_0739.
(4) Pantetheine 4'-phosphate <=> Dephospho-CoA. ATP + Pantetheine 4'-phosphate <=> Diphosphate + Dephospho-CoA (R03035, EC 2.7.7.3). Catalysed by pantetheine-phosphate adenylyltransferase: Thimo_3626.
(5) Dephospho-CoA <=> CoA. ATP + Dephospho-CoA <=> ADP + CoA (R00130, EC 2.7.1.24). Catalysed by dephospho-CoA kinase: Thimo_1047.

Biotin biosynthesis, pimeloyl-ACP/CoA => biotin (module M00123, complete in this genome):
(1) Pimeloyl-[acyl-carrier protein] <=> 8-Amino-7-oxononanoate. Pimeloyl-[acyl-carrier protein] + L-Alanine <=> 8-Amino-7-oxononanoate + Acyl-carrier protein + CO2 (R10124, EC 2.3.1.47). Catalysed by 8-amino-7-oxononanoate synthase: Thimo_3030.
(2) New starting compound: Pimeloyl-CoA <=> 8-Amino-7-oxononanoate. Pimeloyl-CoA + L-Alanine <=> 8-Amino-7-oxononanoate + CoA + CO2 (R03210, EC 2.3.1.47). Catalysed by 8-amino-7-oxononanoate synthase: Thimo_3030.
(3) 8-Amino-7-oxononanoate <=> 7,8-Diaminononanoate. S-Adenosyl-L-methionine + 8-Amino-7-oxononanoate <=> S-Adenosyl-4-methylthio-2-oxobutanoate + 7,8-Diaminononanoate (R03231, EC 2.6.1.62). Catalysed by adenosylmethionine---8-amino-7-oxononanoate aminotransferase: Thimo_3436.
(4) 7,8-Diaminononanoate <=> Dethiobiotin. ATP + 7,8-Diaminononanoate + CO2 <=> ADP + Orthophosphate + Dethiobiotin (R03182, EC 6.3.3.3). Catalysed by dethiobiotin synthetase: Thimo_3027.
(5) Dethiobiotin <=> Biotin. Dethiobiotin + Sulfur donor + 2 S-Adenosyl-L-methionine + 2 e- + 2 H+ <=> Biotin + 2 L-Methionine + 2 5'-Deoxyadenosine (R01078, EC 2.8.1.6). Catalysed by biotin synthase: Thimo_3031.

Molybdenum cofactor biosynthesis, GTP => molybdenum cofactor (module M00880, complete in this genome):
(1) GTP <=> (8S)-3',8-Cyclo-7,8-dihydroguanosine 5'-triphosphate. GTP + S-Adenosyl-L-methionine + Reduced acceptor <=> (8S)-3',8-Cyclo-7,8-dihydroguanosine 5'-triphosphate + 5'-Deoxyadenosine + L-Methionine + Acceptor (R09394, EC 4.1.99.22). Catalysed by GTP 3',8-cyclase: Thimo_0352.
(2) (8S)-3',8-Cyclo-7,8-dihydroguanosine 5'-triphosphate <=> Precursor Z. (8S)-3',8-Cyclo-7,8-dihydroguanosine 5'-triphosphate + H2O <=> Precursor Z + Diphosphate (R11372, EC 4.6.1.17). Catalysed by cyclic pyranopterin monophosphate synthase: Thimo_1201.
(3) Precursor Z <=> Molybdopterin. Precursor Z + 2 Thiocarboxy-[sulfur-carrier protein] <=> Molybdopterin + 2 Sulfur-carrier protein (R09395, EC 2.8.1.12). Catalysed by molybdopterin synthase catalytic subunit: Thimo_3323.
(4) Molybdopterin <=> Adenylated molybdopterin. ATP + Molybdopterin <=> Diphosphate + Adenylated molybdopterin (R09726, EC 2.7.7.75). Catalysed by molybdopterin adenylyltransferase: Thimo_1683.
(5) Adenylated molybdopterin <=> Molybdoenzyme molybdenum cofactor. Adenylated molybdopterin + Molybdate <=> Molybdoenzyme molybdenum cofactor + AMP + H2O (R09735, EC 2.10.1.1). Catalysed by molybdopterin molybdotransferase: Thimo_1684.

Adenine ribonucleotide biosynthesis, IMP => ADP,ATP (module M00049, complete in this genome):
(1) IMP <=> N6-(1,2-Dicarboxyethyl)-AMP. GTP + IMP + L-Aspartate <=> GDP + Orthophosphate + N6-(1,2-Dicarboxyethyl)-AMP (R01135, EC 6.3.4.4). Catalysed by adenylosuccinate synthase: Thimo_2386.
(2) N6-(1,2-Dicarboxyethyl)-AMP <=> AMP. N6-(1,2-Dicarboxyethyl)-AMP <=> Fumarate + AMP (R01083, EC 4.3.2.2). Catalysed by adenylosuccinate lyase: Thimo_1468.
(3) AMP <=> ADP. ATP + AMP <=> 2 ADP (R00127, EC 2.7.4.3). Catalysed by adenylate kinase: Thimo_0844.
(4) ADP <=> ATP. ATP + NDP <=> ADP + Nucleoside triphosphate (R00331, EC 2.7.4.6). Catalysed by nucleoside-diphosphate kinase: Thimo_1894.

CMP-KDO biosynthesis, ribulose-5P => CMP-KDO (module M00063, complete in this genome):
(1) D-Ribulose 5-phosphate <=> D-Arabinose 5-phosphate. D-Arabinose 5-phosphate <=> D-Ribulose 5-phosphate (R01530, EC 5.3.1.13). Catalysed by arabinose-5-phosphate isomerase: Thimo_2756.
(2) D-Arabinose 5-phosphate <=> 3-Deoxy-D-manno-octulosonate 8-phosphate. 3-Deoxy-D-manno-octulosonate 8-phosphate + Orthophosphate <=> Phosphoenolpyruvate + D-Arabinose 5-phosphate + H2O (R03254, EC 2.5.1.55). Catalysed by 2-dehydro-3-deoxyphosphooctonate aldolase (KDO 8-P synthase): Thimo_1322.
(3) 3-Deoxy-D-manno-octulosonate 8-phosphate <=> 3-Deoxy-D-manno-octulosonate. 3-Deoxy-D-manno-octulosonate 8-phosphate + H2O <=> 3-Deoxy-D-manno-octulosonate + Orthophosphate (R03350, EC 3.1.3.45). Catalysed by 3-deoxy-D-manno-octulosonate 8-phosphate phosphatase (KDO 8-P phosphatase): Thimo_2757.
(4) 3-Deoxy-D-manno-octulosonate <=> CMP-3-deoxy-D-manno-octulosonate. CTP + 3-Deoxy-D-manno-octulosonate <=> Diphosphate + CMP-3-deoxy-D-manno-octulosonate (R03351, EC 2.7.7.38). Catalysed by 3-deoxy-manno-octulosonate cytidylyltransferase (CMP-KDO synthetase): Thimo_3381.

Isoleucine biosynthesis, pyruvate => 2-oxobutanoate (module M00535, complete in this genome):
(1) Pyruvate <=> (R)-2-Methylmalate. Acetyl-CoA + Pyruvate + H2O <=> (R)-2-Methylmalate + CoA (R07399, EC 2.3.3.21). Catalysed by (R)-citramalate synthase: Thimo_1297.
(2) (R)-2-Methylmalate <=> 2-Methylmaleate. (R)-2-Methylmalate <=> 2-Methylmaleate + H2O (R03896, EC 4.2.1.35). Catalysed by 3-isopropylmalate/(R)-2-methylmalate dehydratase large subunit: Thimo_2656; 3-isopropylmalate/(R)-2-methylmalate dehydratase small subunit: Thimo_2655.
(3) 2-Methylmaleate <=> D-erythro-3-Methylmalate. 2-Methylmaleate + H2O <=> D-erythro-3-Methylmalate (R03898, EC 4.2.1.35). Catalysed by 3-isopropylmalate/(R)-2-methylmalate dehydratase large subunit: Thimo_2656; 3-isopropylmalate/(R)-2-methylmalate dehydratase small subunit: Thimo_2655.
(4) D-erythro-3-Methylmalate <=> 2-Oxobutanoate. 2-Oxobutanoate + CO2 + NADH + H+ <=> D-erythro-3-Methylmalate + NAD+ (R00994, EC 1.1.1.85). Catalysed by 3-isopropylmalate dehydrogenase: Thimo_2654.

Glycine cleavage system (module M00621, complete in this genome):
(1) Glycine + Lipoylprotein <=> [Protein]-S8-aminomethyldihydrolipoyllysine + CO2 (R03425, EC 1.4.4.2). Catalysed by glycine cleavage system P protein (glycine dehydrogenase) subunit 1: Thimo_1679; glycine cleavage system P protein (glycine dehydrogenase) subunit 2: Thimo_1681.
(2) [Protein]-S8-aminomethyldihydrolipoyllysine + Tetrahydrofolate <=> Dihydrolipoylprotein + 5,10-Methylenetetrahydrofolate + Ammonia (R04125, EC 2.1.2.10). Catalysed by glycine cleavage system T protein (aminomethyltransferase): Thimo_1677.
(3) Dihydrolipoylprotein <=> Lipoylprotein. Dihydrolipoylprotein + NAD+ <=> Lipoylprotein + NADH + H+ (R03815, EC 1.8.1.4). Catalysed by dihydrolipoyl dehydrogenase: Thimo_1085.
(4) From the substrate of step 2: Glycine + Tetrahydrofolate <=> Ammonia + 5,10-Methylenetetrahydrofolate. Glycine + Tetrahydrofolate + NAD+ <=> 5,10-Methylenetetrahydrofolate + Ammonia + CO2 + NADH + H+ (R01221, EC 1.4.1.27). Catalysed by glycine cleavage system P protein (glycine dehydrogenase) subunit 1: Thimo_1679; glycine cleavage system P protein (glycine dehydrogenase) subunit 2: Thimo_1681; dihydrolipoyl dehydrogenase: Thimo_1085; glycine cleavage system T protein (aminomethyltransferase): Thimo_1677; glycine cleavage system H protein: Thimo_1678.

Leucine biosynthesis, 2-oxoisovalerate => 2-oxoisocaproate (module M00432, complete in this genome):
(1) 3-Methyl-2-oxobutanoic acid + Acetyl-CoA <=> alpha-Isopropylmalate. alpha-Isopropylmalate + CoA <=> Acetyl-CoA + 3-Methyl-2-oxobutanoic acid + H2O (R01213, EC 2.3.3.13). Catalysed by 2-isopropylmalate synthase: Thimo_0710, Thimo_3363.
(2) alpha-Isopropylmalate => (2R,3S)-3-Isopropylmalate. alpha-Isopropylmalate <=> 2-Isopropylmaleate + H2O (R03968, EC 4.2.1.33). Catalysed by 3-isopropylmalate/(R)-2-methylmalate dehydratase large subunit: Thimo_2656; 3-isopropylmalate/(R)-2-methylmalate dehydratase small subunit: Thimo_2655. Then: (2R,3S)-3-Isopropylmalate <=> 2-Isopropylmaleate + H2O (R04001, EC 4.2.1.33). Catalysed by 3-isopropylmalate/(R)-2-methylmalate dehydratase large subunit: Thimo_2656; 3-isopropylmalate/(R)-2-methylmalate dehydratase small subunit: Thimo_2655.
(3) (2R,3S)-3-Isopropylmalate <=> 4-Methyl-2-oxopentanoate. (2R,3S)-3-Isopropylmalate + NAD+ <=> (2S)-2-Isopropyl-3-oxosuccinate + NADH + H+ (R04426, EC 1.1.1.85). Catalysed by 3-isopropylmalate dehydrogenase: Thimo_2654. Then: 4-Methyl-2-oxopentanoate + CO2 <=> (2S)-2-Isopropyl-3-oxosuccinate (R01652). Non-enzymatic.

Fatty acid biosynthesis, initiation (module M00082, complete in this genome):
(1) Acetyl-CoA <=> Malonyl-CoA. ATP + Acetyl-CoA + HCO3- <=> ADP + Orthophosphate + Malonyl-CoA (R00742, EC 6.4.1.2). Catalysed by acetyl-CoA carboxylase, biotin carboxylase subunit: Thimo_0183; acetyl-CoA carboxylase carboxyl transferase subunit alpha: Thimo_0934; acetyl-CoA carboxylase carboxyl transferase subunit beta: Thimo_2647; acetyl-CoA carboxylase biotin carboxyl carrier protein: Thimo_0182.
(2) Malonyl-CoA <=> Malonyl-[acyl-carrier protein]. Malonyl-CoA + Acyl-carrier protein <=> CoA + Malonyl-[acyl-carrier protein] (R01626, EC 2.3.1.39). Catalysed by [acyl-carrier-protein] S-malonyltransferase: Thimo_2381.
(3) From the substrate of step 1: Acetyl-CoA <=> Acetyl-[acyl-carrier protein]. Reaction R01624. No gene is listed for this step.
(4) Acetyl-[acyl-carrier protein] + Malonyl-[acyl-carrier protein] <=> Acetoacetyl-[acp]. Reaction R04355 (Thimo_2378), as in step 1 of module M00083.
  Alternative to steps 3-4: Acetyl-CoA + Malonyl-[acyl-carrier protein] <=> Acetoacetyl-[acp]. Acetyl-CoA + Malonyl-[acyl-carrier protein] <=> Acetoacetyl-[acp] + CoA + CO2 (R10707, EC 2.3.1.180). Catalysed by 3-oxoacyl-[acyl-carrier-protein] synthase III: Thimo_2382.

Dissimilatory sulfate reduction, sulfate => H2S (module M00596, complete in this genome):
(1) Sulfate <=> Adenylyl sulfate. ATP + Sulfate <=> Diphosphate + Adenylyl sulfate (R00529, EC 2.7.7.4). Catalysed by sulfate adenylyltransferase: Thimo_1948.
(2) Adenylyl sulfate <=> Sulfite. AMP + Sulfite + FAD <=> Adenylyl sulfate + FADH2 (R08553, EC 1.8.99.2). Catalysed by adenylylsulfate reductase, subunit A: Thimo_1219; adenylylsulfate reductase, subunit B: Thimo_1220.
(3) Sulfite <=> Protein-trisulfide. Protein-trisulfide + NAD+ + 3 H2O <=> Protein dithiol + Sulfite + NADH + H+ (R00861, EC 1.8.1.22). Catalysed by dissimilatory sulfite reductase alpha subunit: Thimo_0143; dissimilatory sulfite reductase beta subunit: Thimo_0144; dissimilatory sulfite reductase flavoprotein subunit: Thimo_0151.
(4) Protein-trisulfide <=> Hydrogen sulfide. Hydrogen sulfide + Protein dithiol + 2 p-Benzoquinone <=> Protein-trisulfide + 2 Hydroquinone (R13227, EC 1.8.5.10). Catalysed by [DsrC]-trisulfide reductase subunit M: Thimo_0149; [DsrC]-trisulfide reductase subunit K: Thimo_0150; [DsrC]-trisulfide reductase subunit J: Thimo_0152; [DsrC]-trisulfide reductase subunit O: Thimo_0153; [DsrC]-trisulfide reductase subunit P: Thimo_0154.

Pyruvate oxidation, pyruvate => acetyl-CoA (module M00307, complete in this genome):
(1) Pyruvate + Thiamin diphosphate => 2-(alpha-Hydroxyethyl)thiamine diphosphate. Pyruvate + Thiamin diphosphate <=> 2-(alpha-Hydroxyethyl)thiamine diphosphate + CO2 (R00014, EC 1.2.4.1, 2.2.1.6). Catalysed by pyruvate dehydrogenase E1 component: Thimo_1087; acetolactate synthase I/II/III large subunit: Thimo_0382, Thimo_3614; acetolactate synthase I/III small subunit: Thimo_0383.
(2) 2-(alpha-Hydroxyethyl)thiamine diphosphate + Enzyme N6-(lipoyl)lysine <=> [Dihydrolipoyllysine-residue acetyltransferase] S-acetyldihydrolipoyllysine + Thiamin diphosphate (R03270, EC 1.2.4.1). Catalysed by pyruvate dehydrogenase E1 component: Thimo_1087.
(3) [Dihydrolipoyllysine-residue acetyltransferase] S-acetyldihydrolipoyllysine => Acetyl-CoA + Enzyme N6-(dihydrolipoyl)lysine. Acetyl-CoA + Enzyme N6-(dihydrolipoyl)lysine <=> CoA + [Dihydrolipoyllysine-residue acetyltransferase] S-acetyldihydrolipoyllysine (R02569, EC 2.3.1.12). Catalysed by pyruvate dehydrogenase E2 component (dihydrolipoyllysine-residue acetyltransferase): Thimo_1086.
  Alternative to steps 1-3: Pyruvate <=> Acetyl-CoA. Pyruvate + CoA + NAD+ <=> Acetyl-CoA + CO2 + NADH + H+ (R00209, EC 1.2.1.104). Catalysed by pyruvate dehydrogenase E1 component: Thimo_1087; dihydrolipoyl dehydrogenase: Thimo_1085; pyruvate dehydrogenase E2 component (dihydrolipoyllysine-residue acetyltransferase): Thimo_1086. Alternatively: 2 Reduced ferredoxin + Acetyl-CoA + CO2 + 2 H+ <=> 2 Oxidized ferredoxin + Pyruvate + CoA (R01196, EC 1.2.7.1, 1.2.7.11). Catalysed by 2-oxoglutarate/2-oxoacid ferredoxin oxidoreductase subunit alpha: Thimo_0250; 2-oxoglutarate/2-oxoacid ferredoxin oxidoreductase subunit beta: Thimo_0251; pyruvate-ferredoxin/flavodoxin oxidoreductase: Thimo_1404. Alternatively: Pyruvate + CoA + Oxidized flavodoxin <=> Acetyl-CoA + CO2 + Reduced flavodoxin (R10866, EC 1.2.8.1). Catalysed by pyruvate-ferredoxin/flavodoxin oxidoreductase: Thimo_1404.
(4) Enzyme N6-(dihydrolipoyl)lysine <=> Enzyme N6-(lipoyl)lysine. Reaction R07618 (Thimo_1085), as in step 6 of module M00009.

dTDP-L-Rha biosynthesis, Glc-1P => dTDP-L-Rha (module M00793, complete in this genome):
(1) D-Glucose 1-phosphate <=> dTDP-glucose. dTTP + D-Glucose 1-phosphate <=> Diphosphate + dTDP-glucose (R02328, EC 2.7.7.24). Catalysed by glucose-1-phosphate thymidylyltransferase: Thimo_3054.
(2) dTDP-glucose <=> dTDP-4-oxo-6-deoxy-D-glucose. dTDP-glucose <=> dTDP-4-oxo-6-deoxy-D-glucose + H2O (R06513, EC 4.2.1.46). Catalysed by dTDP-glucose 4,6-dehydratase: Thimo_3055.
(3) dTDP-4-oxo-6-deoxy-D-glucose <=> dTDP-4-dehydro-beta-L-rhamnose (R06514, EC 5.1.3.13). Catalysed by dTDP-4-dehydrorhamnose 3,5-epimerase: Thimo_3053.
(4) dTDP-4-dehydro-beta-L-rhamnose <=> dTDP-L-rhamnose. dTDP-L-rhamnose + NADP+ <=> dTDP-4-dehydro-beta-L-rhamnose + NADPH + H+ (R02777, EC 1.1.1.133). Catalysed by dTDP-4-dehydrorhamnose reductase: Thimo_2972.

Glycogen biosynthesis, glucose-1P => glycogen/starch (module M00854, complete in this genome):
(1) D-Glucose 1-phosphate <=> UDP-glucose. UTP + D-Glucose 1-phosphate <=> Diphosphate + UDP-glucose (R00289, EC 2.7.7.9). Catalysed by UTP--glucose-1-phosphate uridylyltransferase: Thimo_1713.
(2) UDP-glucose <=> Amylose. Reaction R00292. No gene is listed for this step.
(3) From the substrate of step 1: D-Glucose 1-phosphate <=> ADP-glucose. ATP + D-Glucose 1-phosphate <=> Diphosphate + ADP-glucose (R00948, EC 2.7.7.27). Catalysed by glucose-1-phosphate adenylyltransferase: Thimo_1833, Thimo_3318, Thimo_3373.
(4) ADP-glucose <=> Amylose. ADP-glucose + Amylose <=> ADP + Amylose (R02421, EC 2.4.1.21). Catalysed by starch synthase: Thimo_3437, Thimo_3515.
(5) Amylose <=> Starch (R02110, EC 2.4.1.18). Catalysed by 1,4-alpha-glucan branching enzyme: Thimo_3319.

Lipoic acid biosynthesis, plants and bacteria, octanoyl-ACP => dihydrolipoyl-E2/H (module M00881, complete in this genome):
(1) Octanoyl-[acp] <=> [Lipoyl-carrier protein E2]-N6-octanoyl-L-lysine. Octanoyl-[acp] + Lipoyl-carrier protein E2 <=> [Lipoyl-carrier protein E2]-N6-octanoyl-L-lysine + Acyl-carrier protein (R12427, EC 2.3.1.181). Catalysed by lipoyl(octanoyl) transferase: Thimo_2776.
(2) [Lipoyl-carrier protein E2]-N6-octanoyl-L-lysine <=> Enzyme N6-(dihydrolipoyl)lysine. [Lipoyl-carrier protein E2]-N6-octanoyl-L-lysine + [Fe-S] cluster scaffold protein carrying a [4Fe-4S]2+ cluster + 2 S-Adenosyl-L-methionine + 2 Reduced [2Fe-2S] ferredoxin + 8 H+ <=> Enzyme N6-(dihydrolipoyl)lysine + [Fe-S] cluster scaffold protein + 2 Hydrogen sulfide + 4 Fe2+ + 2 L-Methionine + 2 5'-Deoxyadenosine + 2 Oxidized [2Fe-2S] ferredoxin (R12423, EC 2.8.1.8). Catalysed by lipoyl synthase: Thimo_1346.
(3) From the substrate of step 1: Octanoyl-[acp] <=> [Glycine cleavage system H]-N6-octanoyl-L-lysine. Octanoyl-[acp] + Glycine cleavage system H <=> [Glycine cleavage system H]-N6-octanoyl-L-lysine + Acyl-carrier protein (R12428, EC 2.3.1.181). Catalysed by lipoyl(octanoyl) transferase: Thimo_2776.
(4) [Glycine cleavage system H]-N6-octanoyl-L-lysine <=> Dihydrolipoylprotein. [Glycine cleavage system H]-N6-octanoyl-L-lysine + [Fe-S] cluster scaffold protein carrying a [4Fe-4S]2+ cluster + 2 S-Adenosyl-L-methionine + 2 Reduced [2Fe-2S] ferredoxin + 8 H+ <=> Dihydrolipoylprotein + [Fe-S] cluster scaffold protein + 2 Hydrogen sulfide + 4 Fe2+ + 2 L-Methionine + 2 5'-Deoxyadenosine + 2 Oxidized [2Fe-2S] ferredoxin (R12424, EC 2.8.1.8). Catalysed by lipoyl synthase: Thimo_1346.

Serine biosynthesis, glycerate-3P => serine (module M00020, complete in this genome):
(1) 3-Phospho-D-glycerate <=> 3-Phosphonooxypyruvate. 3-Phospho-D-glycerate + NAD+ <=> 3-Phosphonooxypyruvate + NADH + H+ (R01513, EC 1.1.1.95). Catalysed by D-3-phosphoglycerate dehydrogenase / 2-oxoglutarate reductase: Thimo_1301.
(2) 3-Phosphonooxypyruvate <=> O-Phospho-L-serine. O-Phospho-L-serine + 2-Oxoglutarate <=> 3-Phosphonooxypyruvate + L-Glutamate (R04173, EC 2.6.1.52). Catalysed by phosphoserine aminotransferase: Thimo_1300.
(3) O-Phospho-L-serine <=> L-Serine. O-Phospho-L-serine + H2O <=> L-Serine + Orthophosphate (R00582, EC 3.1.3.3). Catalysed by phosphoserine phosphatase: Thimo_3639.

C10-C20 isoprenoid biosynthesis, bacteria (module M00364, complete in this genome):
(1) Dimethylallyl diphosphate + Isopentenyl diphosphate <=> Geranyl diphosphate. Dimethylallyl diphosphate + Isopentenyl diphosphate <=> Diphosphate + Geranyl diphosphate (R01658, EC 2.5.1.1). Catalysed by farnesyl diphosphate synthase: Thimo_1784; geranylgeranyl diphosphate synthase, type II: Thimo_3008.
(2) Geranyl diphosphate + Isopentenyl diphosphate <=> trans,trans-Farnesyl diphosphate. Geranyl diphosphate + Isopentenyl diphosphate <=> Diphosphate + trans,trans-Farnesyl diphosphate (R02003, EC 2.5.1.10). Catalysed by farnesyl diphosphate synthase: Thimo_1784; geranylgeranyl diphosphate synthase, type II: Thimo_3008.
(3) trans,trans-Farnesyl diphosphate + Isopentenyl diphosphate <=> Geranylgeranyl diphosphate. trans,trans-Farnesyl diphosphate + Isopentenyl diphosphate <=> Diphosphate + Geranylgeranyl diphosphate (R02061, EC 2.5.1.29). Catalysed by geranylgeranyl diphosphate synthase, type II: Thimo_3008.

Proline biosynthesis, glutamate => proline (module M00015, complete in this genome):
(1) L-Glutamate <=> L-Glutamyl 5-phosphate. ATP + L-Glutamate <=> ADP + L-Glutamyl 5-phosphate (R00239, EC 2.7.2.11). Catalysed by glutamate 5-kinase: Thimo_1317.
(2) L-Glutamyl 5-phosphate <=> L-Glutamate 5-semialdehyde. L-Glutamate 5-semialdehyde + Orthophosphate + NADP+ <=> L-Glutamyl 5-phosphate + NADPH + H+ (R03313, EC 1.2.1.41). Catalysed by glutamate-5-semialdehyde dehydrogenase: Thimo_1081.
(3) L-Glutamate 5-semialdehyde <=> (S)-1-Pyrroline-5-carboxylate. L-Glutamate 5-semialdehyde <=> (S)-1-Pyrroline-5-carboxylate + H2O (R03314). Non-enzymatic.
(4) (S)-1-Pyrroline-5-carboxylate <=> L-Proline. L-Proline + NADP+ <=> (S)-1-Pyrroline-5-carboxylate + NADPH + H+ (R01251, EC 1.5.1.2). Catalysed by pyrroline-5-carboxylate reductase: Thimo_0749.

Phosphatidylethanolamine (PE) biosynthesis, PA => PS => PE (module M00093, complete in this genome):
(1) Phosphatidate <=> CDP-diacylglycerol. CTP + Phosphatidate <=> Diphosphate + CDP-diacylglycerol (R01799, EC 2.7.7.41). Catalysed by phosphatidate cytidylyltransferase: Thimo_0724.
(2) CDP-diacylglycerol <=> Phosphatidylserine. CDP-diacylglycerol + L-Serine <=> CMP + Phosphatidylserine (R01800, EC 2.7.8.8). Catalysed by CDP-diacylglycerol---serine O-phosphatidyltransferase: Thimo_2349.
(3) Phosphatidylserine <=> Phosphatidylethanolamine. Phosphatidylserine <=> Phosphatidylethanolamine + CO2 (R02055, EC 4.1.1.65). Catalysed by phosphatidylserine decarboxylase: Thimo_2220, Thimo_3564.

Arginine biosynthesis, ornithine => arginine (module M00844, complete in this genome):
(1) Carbamoyl phosphate + L-Ornithine <=> L-Citrulline. Carbamoyl phosphate + L-Ornithine <=> Orthophosphate + L-Citrulline (R01398, EC 2.1.3.3). Catalysed by ornithine carbamoyltransferase: Thimo_3284.
(2) L-Citrulline + L-Aspartate <=> N-(L-Arginino)succinate. ATP + L-Citrulline + L-Aspartate <=> AMP + Diphosphate + N-(L-Arginino)succinate (R01954, EC 6.3.4.5). Catalysed by argininosuccinate synthase: Thimo_1695.
(3) N-(L-Arginino)succinate <=> L-Arginine + Fumarate. N-(L-Arginino)succinate <=> Fumarate + L-Arginine (R01086, EC 4.3.2.1). Catalysed by argininosuccinate lyase: Thimo_1071.

GDP-Man biosynthesis, Fru-6P => GDP-Man (module M01000, complete in this genome):
(1) D-Fructose 6-phosphate <=> D-Mannose 6-phosphate. D-Mannose 6-phosphate <=> D-Fructose 6-phosphate (R00772, EC 5.3.1.8). Catalysed by mannose-1-phosphate guanylyltransferase / mannose-6-phosphate isomerase: Thimo_0976.
(2) D-Mannose 6-phosphate <=> D-Mannose 1-phosphate (R01818, EC 5.4.2.8). Catalysed by phosphomannomutase: Thimo_0977; phosphomannomutase / phosphoglucomutase: Thimo_0741.
(3) D-Mannose 1-phosphate <=> GDP-mannose. GTP + D-Mannose 1-phosphate <=> Diphosphate + GDP-mannose (R00885, EC 2.7.7.13). Catalysed by mannose-1-phosphate guanylyltransferase / mannose-6-phosphate isomerase: Thimo_0976.

Cysteine biosynthesis, serine => cysteine (module M00021, complete in this genome):
(1) L-Serine <=> O-Acetyl-L-serine. L-Serine + Acetyl-CoA <=> O-Acetyl-L-serine + CoA (R00586, EC 2.3.1.30). Catalysed by serine O-acetyltransferase: Thimo_1066.
(2) O-Acetyl-L-serine + Hydrogen sulfide <=> L-Cysteine. O-Acetyl-L-serine + Hydrogen sulfide <=> L-Cysteine + Acetate (R00897, EC 2.5.1.47). Catalysed by cysteine synthase: Thimo_0923.

Glutathione biosynthesis, glutamate => glutathione (module M00118, complete in this genome):
(1) L-Glutamate <=> gamma-L-Glutamyl-L-cysteine. ATP + L-Glutamate + L-Cysteine <=> ADP + Orthophosphate + gamma-L-Glutamyl-L-cysteine (R00894, EC 6.3.2.2). Catalysed by glutamate---cysteine ligase: Thimo_2181.
(2) gamma-L-Glutamyl-L-cysteine <=> Glutathione. ATP + gamma-L-Glutamyl-L-cysteine + Glycine <=> ADP + Orthophosphate + Glutathione (R00497, EC 6.3.2.3). Catalysed by glutathione synthase: Thimo_2550.

Phosphate acetyltransferase-acetate kinase pathway, acetyl-CoA => acetate (module M00579, complete in this genome):
(1) Acetyl-CoA <=> Acetyl phosphate. Acetyl-CoA + Orthophosphate <=> CoA + Acetyl phosphate (R00230, EC 2.3.1.8). Catalysed by phosphate acetyltransferase: Thimo_1933.
(2) Acetyl phosphate <=> Acetate. ATP + Acetate <=> ADP + Acetyl phosphate (R00315, EC 2.7.2.1). Catalysed by acetate kinase: Thimo_1934.

CAM (Crassulacean acid metabolism), light (module M00169, complete in this genome):
(1) (S)-Malate <=> Pyruvate + CO2. (S)-Malate + NADP+ <=> Pyruvate + CO2 + NADPH + H+ (R00216, EC 1.1.1.40). Catalysed by malate dehydrogenase (oxaloacetate-decarboxylating)(NADP+): Thimo_3259.
(2) Pyruvate <=> Phosphoenolpyruvate. ATP + Pyruvate + Orthophosphate <=> AMP + Phosphoenolpyruvate + Diphosphate (R00206, EC 2.7.9.1). Catalysed by pyruvate, orthophosphate dikinase: Thimo_3326.

UDP-GlcA/GalA biosynthesis, UDP-Glc => UDP-GlcA => UDP-GalA (module M00999, complete in this genome):
(1) UDP-glucose <=> UDP-glucuronate. UDP-glucose + H2O + 2 NAD+ <=> UDP-glucuronate + 2 NADH + 2 H+ (R00286, EC 1.1.1.22). Catalysed by UDPglucose 6-dehydrogenase: Thimo_2879.
(2) UDP-glucuronate <=> UDP-D-galacturonate (R01385, EC 5.1.3.6). Catalysed by UDP-glucuronate 4-epimerase: Thimo_3601.

Reductive citrate cycle (Arnon-Buchanan cycle) (module M00173, partly present):
(1) Acetyl-CoA <=> Pyruvate. Reaction R01196 (Thimo_0250, Thimo_0251, Thimo_1404), as in the alternative to steps 1-3 of module M00307. Alternatively: Reaction R10866 (Thimo_1404), as in the alternative to steps 1-3 of module M00307.
(2) Pyruvate <=> Phosphoenolpyruvate. ATP + Pyruvate + H2O <=> AMP + Phosphoenolpyruvate + Orthophosphate (R00199, EC 2.7.9.2). Catalysed by pyruvate, water dikinase: Thimo_2112. Alternatively: Reaction R00206 (Thimo_3326), as in step 2 of module M00169.
(3) Phosphoenolpyruvate <=> Oxaloacetate. Orthophosphate + Oxaloacetate <=> H2O + Phosphoenolpyruvate + CO2 (R00345, EC 4.1.1.31). Catalysed by phosphoenolpyruvate carboxylase: Thimo_1264.
  Alternative to steps 2-3: Pyruvate <=> Oxaloacetate. ATP + Pyruvate + HCO3- <=> ADP + Orthophosphate + Oxaloacetate (R00344, EC 6.4.1.1). Catalysed by pyruvate carboxylase subunit A: Thimo_1967; pyruvate carboxylase subunit B: Thimo_1968.
(4) Oxaloacetate <=> (S)-Malate. Reaction R00342 (Thimo_0239), as in step 10 of module M00009.
(5) (S)-Malate <=> Fumarate. Reaction R01082 (Thimo_2830, Thimo_1235), as in step 9 of module M00009.
(6) Fumarate <=> Succinate. Reaction R02164 (Thimo_0466, Thimo_0467, Thimo_0464, Thimo_0465), as in step 8 of module M00009.
(7) Succinate <=> Succinyl-CoA. Reaction R00405 (Thimo_0242, Thimo_0241), as in step 7 of module M00009.
(8) Succinyl-CoA <=> 2-Oxoglutarate. Reaction R01197 (Thimo_0250, Thimo_0251, Thimo_0249, Thimo_0252), as in the alternative to steps 4-5 of module M00009.
(9) 2-Oxoglutarate <=> Isocitrate. Reaction R00267 (Thimo_0244), as in step 3 of module M00009.
(10) Isocitrate <=> cis-Aconitate. Reaction R01900 (Thimo_0243, Thimo_1469), as in step 2 of module M00009.
(11) cis-Aconitate <=> Citrate. Reaction R01325 (Thimo_0243, Thimo_1469), as in step 2 of module M00009.
(12) Citrate <=> (3S)-Citryl-CoA. Reaction R01322. No gene is listed for this step.
(13) (3S)-Citryl-CoA <=> Oxaloacetate + Acetyl-CoA. Reaction R00354. No gene is listed for this step.

Cobalamin biosynthesis, anaerobic, uroporphyrinogen III => sirohydrochlorin => cobyrinate a,c-diamide (module M00924, partly present):
(1) Uroporphyrinogen III <=> Precorrin 2. Reaction R03194 (Thimo_2640), as in step 6 of module M00846.
(2) Precorrin 2 <=> Sirohydrochlorin. Reaction R03947 (Thimo_2640), as in step 7 of module M00846.
(3) Sirohydrochlorin <=> Cobalt-sirohydrochlorin. Reaction R05807. No gene is listed for this step.
(4) Cobalt-sirohydrochlorin <=> Cobalt-factor III. Cobalt-sirohydrochlorin + S-Adenosyl-L-methionine <=> Cobalt-factor III + S-Adenosyl-L-homocysteine (R05808, EC 2.1.1.151). Catalysed by precorrin-2/cobalt-factor-2 C20-methyltransferase: Thimo_3555.
(5) Cobalt-factor III <=> Cobalt-precorrin 4. S-Adenosyl-L-methionine + Cobalt-factor III + Reduced acceptor <=> S-Adenosyl-L-homocysteine + Cobalt-precorrin 4 + Acceptor (R11580, EC 2.1.1.272). Catalysed by precorrin-3B C17-methyltransferase / cobalt-factor III methyltransferase: Thimo_3554.
